One subsystem of Arabidopsis (sysbiolux/ISB705MetabolicNetworkModeling), a genome-scale metabolic model of Arabidopsis thaliana: 31 reactions and 16 genes.
The model file names no subsystems; reactions are grouped by the subsystem or pathway that their identifiers have in BiGG, VMH, KEGG or MetaCyc, so a group may be only a fragment of its pathway.

1. ATP:CDP phosphotransferase
   H+ + ADP + CTP <-> ATP + CDP  (cytoplasm)
   Genes: AT4G23900 or NDPK2 [AT5G63310]

2. 2'-Deoxycytidine diphosphate:oxidized-thioredoxin 2'-oxidoreductase
   CDP + Thioredoxin -> H2O + dCDP + Thioredoxin disulfide  (cytoplasm)
   Genes: RNR1 [AT2G21790] and RNR2A [AT3G23580] and TSO2 [AT3G27060]

3. NADPH:oxidized-thioredoxin oxidoreductase
   H+ + NADPH + Thioredoxin disulfide -> NADP+ + Thioredoxin  (cytoplasm)
   Genes: NTRB [AT4G35460]

4. 2'-Deoxyuridine 5'-diphosphate:oxidized-thioredoxin
   UDP + Thioredoxin -> H2O + Thioredoxin disulfide + dUDP  (cytoplasm)
   Genes: RNR1 [AT2G21790] and RNR2A [AT3G23580] and TSO2 [AT3G27060]

5. ATP:dUMP phosphotransferase
   H+ + ADP + dUDP <-> ATP + dUMP  (cytoplasm)

6. 5,10-Methylenetetrahydrofolate:dUMP C-methyltransferase
   Dihydrofolate + dTMP <-> 5,10-Methylenetetrahydrofolate + dUMP  (cytoplasm)
   Genes: THY-1 [AT2G16370]

7. ATP:dUDP phosphotransferase
   H+ + ADP + dUTP <-> ATP + dUDP  (cytoplasm)
   Genes: AT4G23900 or NDPK2 [AT5G63310]

8. ATP:dCMP phosphotransferase
   H+ + ADP + dCDP -> ATP + dCMP  (cytoplasm)
   Genes: PYR6 [AT5G26667]

9. dCMP aminohydrolase
   H2O + H+ + dCMP -> NH3 + dUMP  (cytoplasm)
   Genes: AT3G48540

10. 2'-Deoxycytidine 5'-monophosphate phosphohydrolase
   H2O + dCMP -> Orthophosphate + Deoxycytidine  (cytoplasm)
   Genes: AT1G72880 and AT4G14930

11. ATP:deoxycitidine 5'-phosphotransferase
   2 H+ + ADP + dCMP -> ATP + Deoxycytidine  (cytoplasm)

12. ATP:dCDP phosphotransferase
   H+ + ADP + dCTP <-> ATP + dCDP  (cytoplasm)
   Genes: AT4G23900 or NDPK2 [AT5G63310]

13. hydrogen-carbonate:L-glutamine amido-ligase (ADP-forming,
   H2O + 2 ATP + L-Glutamine + HCO3- -> 4 H+ + 2 ADP + Orthophosphate + L-Glutamate + Carbamoyl phosphate  (mitochondrion)
   Genes: CARA [AT3G27740]

14. N-Carbamoyl-beta-alanine amidohydrolase
   CO2 + beta-Alanine + NH3 <-> H2O + 3-Ureidopropionate  (cytoplasm)
   Genes: BETA-UP [AT5G64370]

15. 5,6-Dihydrouracil amidohydrolase
   H+ + 3-Ureidopropionate <-> H2O + 5,6-Dihydrouracil  (cytoplasm)
   Genes: PYD2 [AT5G12200]

16. 5,6-Dihydrouracil:NADP+ oxidoreductase
   H+ + NADPH + Uracil <-> NADP+ + 5,6-Dihydrouracil  (cytoplasm)

17. 5,6-Dihydrothymine:NADP+ oxidoreductase
   H+ + NADPH + Thymine <-> NADP+ + 5,6-Dihydrothymine  (cytoplasm)

18. 5,6-Dihydrothymine amidohydrolase
   H+ + 3-Ureidoisobutyrate <-> H2O + 5,6-Dihydrothymine  (cytoplasm)
   Genes: PYD2 [AT5G12200]

19. (S)-Dihydroorotate:oxygen oxidoreductase
   H2O2 + Orotate <-> Oxygen + (S)-Dihydroorotate  (cytoplasm)

20. dTDP phosphohydrolase
   H+ + Orthophosphate + dTMP -> H2O + dTDP  (cytoplasm)

21. ATP:dTDP phosphotransferase
   H+ + ADP + dTTP <-> ATP + dTDP  (cytoplasm)
   Genes: AT4G23900 or NDPK2 [AT5G63310]

22. Cytidine:orthophosphate alpha-D-ribosyltransferase
   alpha-D-Ribose 1-phosphate + Cytosine <-> Orthophosphate + Cytidine  (cytoplasm)

23. dCTP:cytidine 5'-phosphotransferase
   Cytidine + dCTP -> H+ + dCDP + CMP  (cytoplasm)

24. Deoxycytidine aminohydrolase
   NH3 + Deoxyuridine -> H2O + Deoxycytidine  (cytoplasm)

25. 3-Ureidoisobutyrate amidohydrolase
   H2O + 3-Ureidoisobutyrate -> CO2 + NH3 + 3-Aminoisobutyric acid  (cytoplasm)
   Genes: BETA-UP [AT5G64370]

26. deoxyuridine:orthophosphate 2-deoxy-D-ribosyltransferase;
   Orthophosphate + Deoxyuridine <-> Uracil + 2-Deoxy-D-ribose 1-phosphate  (cytoplasm)

27. Uridine:phosphate alpha-D-ribosyltransferase
   Uracil + alpha-D-Ribose 1-phosphate <-> Orthophosphate + Uridine  (cytoplasm)

28. Cytidine aminohydrolase
   NH3 + Uridine -> H2O + Cytidine  (cytoplasm)
   Genes: CDA1 [AT2G19570]

29. dCTP:uridine 5'-phosphotransferase
   Uridine + dCTP -> H+ + UMP + dCDP  (cytoplasm)

30. Uridine triphosphate pyrophosphohydrolase
   H+ + Diphosphate + UMP -> H2O + UTP  (cytoplasm)
   Genes: AT4G13720

31. uracil hydro-lyase (adding D-ribose
   Uracil + D-Ribose 5-phosphate <-> H2O + Pseudouridine 5'-phosphate  (cytoplasm)

Genes: AT4G23900, NDPK2, CARA, AT4G13720, BETA-UP, AT3G48540, AT1G72880, AT4G14930, PYR6, CDA1, NTRB, RNR1, RNR2A, TSO2, THY-1, PYD2

Subsystem: Pyrimidine metabolism